Glycerolipid metabolism in an organism or community that the file does not name (part 1 of 4)
Subsystem of PP2016-00593DR3_Data3Model_Photoautotrophy (Apolinario8/UC_projeto), a genome-scale metabolic model of an organism or community that the file does not name. It holds 338 reactions and 33 genes.
The model file names no subsystems; reactions are grouped by the subsystem or pathway that their identifiers have in BiGG, VMH, KEGG or MetaCyc, so a group may be only a fragment of its pathway.

1. alcohol dehydrogenase (glycerol, NADP), EC 1.1.1.2, 1.1.1.21, 1.1.1.372
   D-Glyceraldehyde + H+ + Nicotinamide adenine dinucleotide phosphate - reduced ⇌ Glycerol + Nicotinamide adenine dinucleotide phosphate  (cytoplasm)
   Genes: (genemark_Scaffold_52-abinit-gene-0.26) or (maker_Scaffold_169-snap-gene-0.75) or (maker_Scaffold_532-augustus-gene-0.59)

2. glycerol-3-phosphate acyltransferase (C16:0), EC 2.3.1.15
   Glycerol 3-phosphate + Palmitoyl-ACP (n-C16:0ACP) → 1-hexadecanoyl-sn-glycerol 3-phosphate + acyl carrier protein  (chloroplast)
   Genes: maker_Scaffold_1801-augustus-gene-0.22

3. 1-hexadecanoyl-sn-glycerol 3-phosphate O-acyltransferase ((9Z)-C18:1) (ACP substrate)
   1-hexadecanoyl-sn-glycerol 3-phosphate + cis-octadec-9-enoyl-[acyl-carrier protein] ((9Z)-n-C18:1) → acyl carrier protein + 1-hexadecanoyl,2-(9Z)-octadecenoyl-sn-glycerol 3-phosphate  (chloroplast)
   Genes: maker_Scaffold_1801-augustus-gene-0.22 and maker_Scaffold_3256-snap-gene-0.9

4. phosphatidate phosphatase (16:0/18:1(9Z)), chloroplast
   H2O + 1-hexadecanoyl,2-(9Z)-octadecenoyl-sn-glycerol 3-phosphate → 1,2-Diacyl-sn-glycerol (1-hexadecanoyl,2-(9Z)-octadecenoyl, 16:0/18:1(9Z)) + Phosphate  (chloroplast)
   Genes: (maker_Scaffold_1521-augustus-gene-0.24) or (maker_Scaffold_1571-augustus-gene-0.57)

5. diacylglycerol kinase (16:0/18:1(9Z)), chloroplast
   1,2-Diacyl-sn-glycerol (1-hexadecanoyl,2-(9Z)-octadecenoyl, 16:0/18:1(9Z)) + ATP → ADP + H+ + 1-hexadecanoyl,2-(9Z)-octadecenoyl-sn-glycerol 3-phosphate  (chloroplast)
   Genes: (maker_Scaffold_1614-snap-gene-0.26) or (maker_Scaffold_1527-augustus-gene-0.24)

6. 1-hexadecanoyl-sn-glycerol 3-phosphate O-acyltransferase (n-C16:0) (ACP substrate), EC 2.3.1.51
   1-hexadecanoyl-sn-glycerol 3-phosphate + Palmitoyl-ACP (n-C16:0ACP) → acyl carrier protein + 1,2-dihexadecanoyl-sn-glycerol 3-phosphate  (chloroplast)
   Genes: maker_Scaffold_1801-augustus-gene-0.22 and maker_Scaffold_3256-snap-gene-0.9

7. Phosphatidate phosphatase (n-C16:0), EC 3.1.3.4
   H2O + 1,2-dihexadecanoyl-sn-glycerol 3-phosphate → 1,2-Diacyl-sn-glycerol (dihexadecanoyl, n-C16:0) + Phosphate  (chloroplast)
   Genes: (maker_Scaffold_1521-augustus-gene-0.24) or (maker_Scaffold_1571-augustus-gene-0.57)

8. diacylglycerol kinase (n-C16:0), EC 2.7.1.107
   1,2-Diacyl-sn-glycerol (dihexadecanoyl, n-C16:0) + ATP → ADP + H+ + 1,2-dihexadecanoyl-sn-glycerol 3-phosphate  (chloroplast)
   Genes: (maker_Scaffold_1614-snap-gene-0.26) or (maker_Scaffold_1527-augustus-gene-0.24)

9. sulfolipid synthase (16:0/16:0)
   1,2-Diacyl-sn-glycerol (dihexadecanoyl, n-C16:0) + UDP-6-sulfoquinovose → H+ + Sulfoquinovosyldiacylglycerol (dihexadecanoyl, n-C16:0) + UDP  (chloroplast)
   Genes: maker_Scaffold_474-snap-gene-0.114

10. glycerol-3-phosphate acyltransferase (C18:0), EC 2.3.1.15
   Glycerol 3-phosphate + Octadecanoyl-ACP (n-C18:0ACP) → 1-octadecanoyl-sn-glycerol 3-phosphate + acyl carrier protein  (chloroplast)
   Genes: maker_Scaffold_1801-augustus-gene-0.22

11. 1-octadecanoyl-sn-glycerol 3-phosphate O-acyltransferase ((9Z)-C18:1) (ACP substrate)
   1-octadecanoyl-sn-glycerol 3-phosphate + cis-octadec-9-enoyl-[acyl-carrier protein] ((9Z)-n-C18:1) → acyl carrier protein + 1-octadecanoyl,2-(9Z)-octadecenoyl-sn-glycerol 3-phosphate  (chloroplast)
   Genes: maker_Scaffold_1801-augustus-gene-0.22 and maker_Scaffold_3256-snap-gene-0.9

12. phosphatidate phosphatase (18:0/18:1(9Z)), chloroplast
   H2O + 1-octadecanoyl,2-(9Z)-octadecenoyl-sn-glycerol 3-phosphate → 1,2-Diacyl-sn-glycerol (1-octadecanoyl,2-(9Z)-octadecenoyl, 18:0/18:1(9Z)) + Phosphate  (chloroplast)
   Genes: (maker_Scaffold_1521-augustus-gene-0.24) or (maker_Scaffold_1571-augustus-gene-0.57)

13. diacylglycerol kinase (18:0/18:1(9Z)), chloroplast
   1,2-Diacyl-sn-glycerol (1-octadecanoyl,2-(9Z)-octadecenoyl, 18:0/18:1(9Z)) + ATP → ADP + H+ + 1-octadecanoyl,2-(9Z)-octadecenoyl-sn-glycerol 3-phosphate  (chloroplast)
   Genes: (maker_Scaffold_1614-snap-gene-0.26) or (maker_Scaffold_1527-augustus-gene-0.24)

14. glycerol-3-phosphate: acyl-coa acyltransferase (18:1(9Z))
   Glycerol 3-phosphate + (9Z)-octadecenoyl-coa → 1-octadec-9-enoyl-sn-glycerol 3-phosphate + Coenzyme A  (cytoplasm)
   Genes: maker_Scaffold_1801-augustus-gene-0.22

15. 1-octadec-9-enoyl-sn-glycerol 3-phosphateO-acyltransferase (n-C16:0) (CoA substrate)
   1-octadec-9-enoyl-sn-glycerol 3-phosphate + Palmitoyl-CoA (n-C16:0CoA) → Coenzyme A + 1-(9Z)-octadecenoyl,2-hexadecanoyl-sn-glycerol 3-phosphate  (cytoplasm)
   Genes: maker_Scaffold_3256-snap-gene-0.9

16. phospholipid: diacylglycerol acyltransferase (16:0)
   1,2-Diacyl-sn-glycerol (1-hexadecanoyl,2-(11Z)-octadecenoyl, 16:0/18:1(11Z)) + 1-(9Z)-octadecenoyl,2-hexadecanoyl-sn-glycerol 3-phosphate → 1-octadec-9-enoyl-sn-glycerol 3-phosphate + Triacylglycerol (16:0/18:1(11Z)/16:0)  (cytoplasm)
   Genes: maker_Scaffold_112-augustus-gene-0.87

17. 1-octadec-9-enoyl-sn-glycerol 3-phosphateO-acyltransferase ((11Z)-C18:1) (CoA substrate)
   1-octadec-9-enoyl-sn-glycerol 3-phosphate + (11Z)-octadecenoyl-coa → Coenzyme A + 1-(9Z)-octadecenoyl,2-(11Z)-octadecenoyl-sn-glycerol 3-phosphate  (cytoplasm)
   Genes: maker_Scaffold_3256-snap-gene-0.9

18. phosphatidate phosphatase (18:1(9Z)/18:1(11Z))
   H2O + 1-(9Z)-octadecenoyl,2-(11Z)-octadecenoyl-sn-glycerol 3-phosphate → 1,2-Diacyl-sn-glycerol (1-(9Z)-octadecenoyl,2-(11Z)-octadecenoyl, 18:1(9Z)/18:1(11Z)) + Phosphate  (cytoplasm)
   Genes: (maker_Scaffold_1521-augustus-gene-0.24) or (maker_Scaffold_1571-augustus-gene-0.57)

19. acyl-CoA: diacylglycerol acyltransferase (16:0)
   1,2-Diacyl-sn-glycerol (1-(9Z)-octadecenoyl,2-(11Z)-octadecenoyl, 18:1(9Z)/18:1(11Z)) + Palmitoyl-CoA (n-C16:0CoA) → Coenzyme A + Triacylglycerol (18:1(9Z)/18:1(11Z)/16:0)  (cytoplasm)
   Genes: genemark_Scaffold_211-abinit-gene-0.14

20. triacylglycerol acylhydrolase (18:1(9Z)/18:1(11Z)/16:0)
   H2O + Triacylglycerol (18:1(9Z)/18:1(11Z)/16:0) → 1,2-Diacyl-sn-glycerol (1-(9Z)-octadecenoyl,2-(11Z)-octadecenoyl, 18:1(9Z)/18:1(11Z)) + H+ + Hexadecanoate (n-C16:0)  (cytoplasm)
   Genes: (maker_Scaffold_256-augustus-gene-0.43) or (maker_Scaffold_327-snap-gene-0.105)

21. acyl-CoA: diacylglycerol acyltransferase (18:0)
   1,2-Diacyl-sn-glycerol (1-(9Z)-octadecenoyl,2-(11Z)-octadecenoyl, 18:1(9Z)/18:1(11Z)) + octadecanoyl-coa → Coenzyme A + Triacylglycerol (18:1(9Z)/18:1(11Z)/18:0)  (cytoplasm)
   Genes: genemark_Scaffold_211-abinit-gene-0.14

22. triacylglycerol acylhydrolase (18:1(9Z)/18:1(11Z)/18:0)
   H2O + Triacylglycerol (18:1(9Z)/18:1(11Z)/18:0) → 1,2-Diacyl-sn-glycerol (1-(9Z)-octadecenoyl,2-(11Z)-octadecenoyl, 18:1(9Z)/18:1(11Z)) + H+ + octadecanoate (n-C18:0)  (cytoplasm)
   Genes: (maker_Scaffold_256-augustus-gene-0.43) or (maker_Scaffold_327-snap-gene-0.105)

23. acyl-CoA: diacylglycerol acyltransferase (18:1(11Z))
   1,2-Diacyl-sn-glycerol (1-(9Z)-octadecenoyl,2-(11Z)-octadecenoyl, 18:1(9Z)/18:1(11Z)) + (11Z)-octadecenoyl-coa → Coenzyme A + Triacylglycerol (18:1(9Z)/18:1(11Z)/18:1(11Z))  (cytoplasm)
   Genes: genemark_Scaffold_211-abinit-gene-0.14

24. triacylglycerol acylhydrolase (18:1(9Z)/18:1(11Z)/18:1(11Z))
   H2O + Triacylglycerol (18:1(9Z)/18:1(11Z)/18:1(11Z)) → 1,2-Diacyl-sn-glycerol (1-(9Z)-octadecenoyl,2-(11Z)-octadecenoyl, 18:1(9Z)/18:1(11Z)) + H+ + octadecenoate (18:1(11Z))  (cytoplasm)
   Genes: (maker_Scaffold_256-augustus-gene-0.43) or (maker_Scaffold_327-snap-gene-0.105)

25. acyl-CoA: diacylglycerol acyltransferase (18:1(9Z))
   1,2-Diacyl-sn-glycerol (1-(9Z)-octadecenoyl,2-(11Z)-octadecenoyl, 18:1(9Z)/18:1(11Z)) + (9Z)-octadecenoyl-coa → Coenzyme A + Triacylglycerol (18:1(9Z)/18:1(11Z)/18:1(9Z))  (cytoplasm)
   Genes: genemark_Scaffold_211-abinit-gene-0.14

26. triacylglycerol acylhydrolase (18:1(9Z)/18:1(11Z)/18:1(9Z))
   H2O + Triacylglycerol (18:1(9Z)/18:1(11Z)/18:1(9Z)) → 1,2-Diacyl-sn-glycerol (1-(9Z)-octadecenoyl,2-(11Z)-octadecenoyl, 18:1(9Z)/18:1(11Z)) + H+ + octadecenoate (18:1(9Z))  (cytoplasm)
   Genes: (maker_Scaffold_256-augustus-gene-0.43) or (maker_Scaffold_327-snap-gene-0.105)

27. acyl-CoA: diacylglycerol acyltransferase (18:3(5Z,9Z,12Z))
   1,2-Diacyl-sn-glycerol (1-(9Z)-octadecenoyl,2-(11Z)-octadecenoyl, 18:1(9Z)/18:1(11Z)) + pinolenyl-coa → Coenzyme A + Triacylglycerol (18:1(9Z)/18:1(11Z)/18:3(5Z,9Z,12Z))  (cytoplasm)
   Genes: genemark_Scaffold_211-abinit-gene-0.14

28. triacylglycerol acylhydrolase (18:1(9Z)/18:1(11Z)/18:3(5Z,9Z,12Z))
   H2O + Triacylglycerol (18:1(9Z)/18:1(11Z)/18:3(5Z,9Z,12Z)) → 1,2-Diacyl-sn-glycerol (1-(9Z)-octadecenoyl,2-(11Z)-octadecenoyl, 18:1(9Z)/18:1(11Z)) + H+ + pinolenic acid (18:3(5Z,9Z,12Z))  (cytoplasm)
   Genes: (maker_Scaffold_256-augustus-gene-0.43) or (maker_Scaffold_327-snap-gene-0.105)

29. acyl-CoA: diacylglycerol acyltransferase (18:4(5Z,9Z,12Z,15Z))
   1,2-Diacyl-sn-glycerol (1-(9Z)-octadecenoyl,2-(11Z)-octadecenoyl, 18:1(9Z)/18:1(11Z)) + coniferonyl-coa → Coenzyme A + Triacylglycerol (18:1(9Z)/18:1(11Z)/18:4(5Z,9Z,12Z,15Z))  (cytoplasm)
   Genes: genemark_Scaffold_211-abinit-gene-0.14

30. triacylglycerol acylhydrolase (18:1(9Z)/18:1(11Z)/18:4(5Z,9Z,12Z,15Z))
   H2O + Triacylglycerol (18:1(9Z)/18:1(11Z)/18:4(5Z,9Z,12Z,15Z)) → 1,2-Diacyl-sn-glycerol (1-(9Z)-octadecenoyl,2-(11Z)-octadecenoyl, 18:1(9Z)/18:1(11Z)) + coniferonic acid (18:4(5Z,9Z,12Z,15Z))  (cytoplasm)
   Genes: (maker_Scaffold_256-augustus-gene-0.43) or (maker_Scaffold_327-snap-gene-0.105)

31. betaine lipid synthase (3-amino-3-carboxypropyltransferase) (18:1(9Z)/18:1(11Z))
   1,2-Diacyl-sn-glycerol (1-(9Z)-octadecenoyl,2-(11Z)-octadecenoyl, 18:1(9Z)/18:1(11Z)) + S-Adenosyl-L-methionine → 5-Methylthioadenosine + diacylglycerolhomoserine (18:1(9Z)/18:1(11Z)) + H+  (cytoplasm)
   Genes: augustus_masked_Scaffold_79-abinit-gene-0.2

32. betaine lipid synthase (trimethylase) (18:1(9Z)/18:1(11Z))
   3 S-Adenosyl-L-methionine + diacylglycerolhomoserine (18:1(9Z)/18:1(11Z)) → 3 S-Adenosyl-L-homocysteine + diacylglyceryl-N,N,N-trimethylhomoserine (18:1(9Z)/18:1(11Z)) + 3 H+  (cytoplasm)
   Genes: augustus_masked_Scaffold_79-abinit-gene-0.2

33. oleate desaturase (18:2(9Z,12Z)/18:1(11Z))
   diacylglyceryl-N,N,N-trimethylhomoserine (18:1(9Z)/18:1(11Z)) + 2 Reduced ferredoxin + 2 H+ + O2 → diacylglyceryl-N,N,N-trimethylhomoserine (18:2(9Z,12Z)/18:1(11Z)) + 2 Oxidized ferredoxin + 2 H2O  (cytoplasm)
   Genes: (maker_Scaffold_1346-augustus-gene-0.80) or (maker_Scaffold_89-augustus-gene-0.152)

34. linoleate desaturase (18:3(9Z,12Z,15Z)/18:1(11Z))
   diacylglyceryl-N,N,N-trimethylhomoserine (18:2(9Z,12Z)/18:1(11Z)) + 2 Reduced ferredoxin + 2 H+ + O2 → diacylglyceryl-N,N,N-trimethylhomoserine (18:3(9Z,12Z,15Z)/18:1(11Z)) + 2 Oxidized ferredoxin + 2 H2O  (cytoplasm)
   Genes: (maker_Scaffold_1346-augustus-gene-0.80) or (maker_Scaffold_89-augustus-gene-0.152)

35. 1,2-diacyl-sn-glycerol acylhydrolase (18:1(9Z)/18:1(11Z))
   1,2-Diacyl-sn-glycerol (1-(9Z)-octadecenoyl,2-(11Z)-octadecenoyl, 18:1(9Z)/18:1(11Z)) + H2O → H+ + 1-monoacylglycerol (18:1(9Z)) + octadecenoate (18:1(11Z))  (cytoplasm)
   Genes: genemark_Scaffold_1035-abinit-gene-0.23

36. 1-acylglycerol acylhydrolase (18:1(9Z))
   H2O + 1-monoacylglycerol (18:1(9Z)) → Glycerol + H+ + octadecenoate (18:1(9Z))  (cytoplasm)
   Genes: genemark_Scaffold_335-abinit-gene-0.8

37. long-chain acyl-CoA synthetase (18:1(11Z))
   ATP + Coenzyme A + octadecenoate (18:1(11Z)) → AMP + (11Z)-octadecenoyl-coa + Diphosphate  (cytoplasm)
   Genes: (genemark_Scaffold_2156-abinit-gene-0.5) or (maker_Scaffold_1111-augustus-gene-0.38) or (augustus_masked_Scaffold_1561-abinit-gene-0.1) or (maker_Scaffold_255-augustus-gene-0.122)

38. acyl-CoA: diacylglycerol acyltransferase (18:1(11Z))
   1,2-Diacyl-sn-glycerol (1-hexadecanoyl,2-(11Z)-octadecenoyl, 16:0/18:1(11Z)) + (11Z)-octadecenoyl-coa → Coenzyme A + Triacylglycerol (16:0/18:1(11Z)/18:1(11Z))  (cytoplasm)
   Genes: genemark_Scaffold_211-abinit-gene-0.14

39. triacylglycerol acylhydrolase (16:0/18:1(11Z)/18:1(11Z))
   H2O + Triacylglycerol (16:0/18:1(11Z)/18:1(11Z)) → 1,2-Diacyl-sn-glycerol (1-hexadecanoyl,2-(11Z)-octadecenoyl, 16:0/18:1(11Z)) + H+ + octadecenoate (18:1(11Z))  (cytoplasm)
   Genes: (maker_Scaffold_256-augustus-gene-0.43) or (maker_Scaffold_327-snap-gene-0.105)

40. acyl-CoA: diacylglycerol acyltransferase (16:0)
   1,2-Diacyl-sn-glycerol (1-hexadecanoyl,2-(11Z)-octadecenoyl, 16:0/18:1(11Z)) + Palmitoyl-CoA (n-C16:0CoA) → Coenzyme A + Triacylglycerol (16:0/18:1(11Z)/16:0)  (cytoplasm)
   Genes: genemark_Scaffold_211-abinit-gene-0.14

41. triacylglycerol acylhydrolase (16:0/18:1(11Z)/16:0)
   H2O + Triacylglycerol (16:0/18:1(11Z)/16:0) → 1,2-Diacyl-sn-glycerol (1-hexadecanoyl,2-(11Z)-octadecenoyl, 16:0/18:1(11Z)) + H+ + Hexadecanoate (n-C16:0)  (cytoplasm)
   Genes: (maker_Scaffold_256-augustus-gene-0.43) or (maker_Scaffold_327-snap-gene-0.105)

42. acyl-CoA: diacylglycerol acyltransferase (18:0)
   1,2-Diacyl-sn-glycerol (1-hexadecanoyl,2-(11Z)-octadecenoyl, 16:0/18:1(11Z)) + octadecanoyl-coa → Coenzyme A + Triacylglycerol (16:0/18:1(11Z)/18:0)  (cytoplasm)
   Genes: genemark_Scaffold_211-abinit-gene-0.14

43. triacylglycerol acylhydrolase (16:0/18:1(11Z)/18:0)
   H2O + Triacylglycerol (16:0/18:1(11Z)/18:0) → 1,2-Diacyl-sn-glycerol (1-hexadecanoyl,2-(11Z)-octadecenoyl, 16:0/18:1(11Z)) + H+ + octadecanoate (n-C18:0)  (cytoplasm)
   Genes: (maker_Scaffold_256-augustus-gene-0.43) or (maker_Scaffold_327-snap-gene-0.105)

44. acyl-CoA: diacylglycerol acyltransferase (18:1(9Z))
   1,2-Diacyl-sn-glycerol (1-hexadecanoyl,2-(11Z)-octadecenoyl, 16:0/18:1(11Z)) + (9Z)-octadecenoyl-coa → Coenzyme A + Triacylglycerol (16:0/18:1(11Z)/18:1(9Z))  (cytoplasm)
   Genes: genemark_Scaffold_211-abinit-gene-0.14

45. triacylglycerol acylhydrolase (16:0/18:1(11Z)/18:1(9Z))
   H2O + Triacylglycerol (16:0/18:1(11Z)/18:1(9Z)) → 1,2-Diacyl-sn-glycerol (1-hexadecanoyl,2-(11Z)-octadecenoyl, 16:0/18:1(11Z)) + H+ + octadecenoate (18:1(9Z))  (cytoplasm)
   Genes: (maker_Scaffold_256-augustus-gene-0.43) or (maker_Scaffold_327-snap-gene-0.105)

46. acyl-CoA: diacylglycerol acyltransferase (18:3(5Z,9Z,12Z))
   1,2-Diacyl-sn-glycerol (1-hexadecanoyl,2-(11Z)-octadecenoyl, 16:0/18:1(11Z)) + pinolenyl-coa → Coenzyme A + Triacylglycerol (16:0/18:1(11Z)/18:3(5Z,9Z,12Z))  (cytoplasm)
   Genes: genemark_Scaffold_211-abinit-gene-0.14

47. triacylglycerol acylhydrolase (16:0/18:1(11Z)/18:3(5Z,9Z,12Z))
   H2O + Triacylglycerol (16:0/18:1(11Z)/18:3(5Z,9Z,12Z)) → 1,2-Diacyl-sn-glycerol (1-hexadecanoyl,2-(11Z)-octadecenoyl, 16:0/18:1(11Z)) + H+ + pinolenic acid (18:3(5Z,9Z,12Z))  (cytoplasm)
   Genes: (maker_Scaffold_256-augustus-gene-0.43) or (maker_Scaffold_327-snap-gene-0.105)

48. acyl-CoA: diacylglycerol acyltransferase (18:4(5Z,9Z,12Z,15Z))
   1,2-Diacyl-sn-glycerol (1-hexadecanoyl,2-(11Z)-octadecenoyl, 16:0/18:1(11Z)) + coniferonyl-coa → Coenzyme A + Triacylglycerol (16:0/18:1(11Z)/18:4(5Z,9Z,12Z,15Z))  (cytoplasm)
   Genes: genemark_Scaffold_211-abinit-gene-0.14

49. triacylglycerol acylhydrolase (16:0/18:1(11Z)/18:4(5Z,9Z,12Z,15Z))
   H2O + Triacylglycerol (16:0/18:1(11Z)/18:4(5Z,9Z,12Z,15Z)) → 1,2-Diacyl-sn-glycerol (1-hexadecanoyl,2-(11Z)-octadecenoyl, 16:0/18:1(11Z)) + coniferonic acid (18:4(5Z,9Z,12Z,15Z))  (cytoplasm)
   Genes: (maker_Scaffold_256-augustus-gene-0.43) or (maker_Scaffold_327-snap-gene-0.105)

50. betaine lipid synthase (3-amino-3-carboxypropyltransferase) (16:0/18:1(11Z))
   1,2-Diacyl-sn-glycerol (1-hexadecanoyl,2-(11Z)-octadecenoyl, 16:0/18:1(11Z)) + S-Adenosyl-L-methionine → 5-Methylthioadenosine + diacylglycerolhomoserine (16:0/18:1(11Z)) + H+  (cytoplasm)
   Genes: augustus_masked_Scaffold_79-abinit-gene-0.2

51. betaine lipid synthase (trimethylase) (16:0/18:1(11Z))
   3 S-Adenosyl-L-methionine + diacylglycerolhomoserine (16:0/18:1(11Z)) → 3 S-Adenosyl-L-homocysteine + diacylglyceryl-N,N,N-trimethylhomoserine (16:0/18:1(11Z)) + 3 H+  (cytoplasm)
   Genes: augustus_masked_Scaffold_79-abinit-gene-0.2

52. 1,2-diacyl-sn-glycerol acylhydrolase (16:0/18:1(11Z))
   1,2-Diacyl-sn-glycerol (1-hexadecanoyl,2-(11Z)-octadecenoyl, 16:0/18:1(11Z)) + H2O → H+ + 1-monoacylglycerol (16:0) + octadecenoate (18:1(11Z))  (cytoplasm)
   Genes: genemark_Scaffold_1035-abinit-gene-0.23

53. 1-acylglycerol acylhydrolase (16:0)
   H2O + 1-monoacylglycerol (16:0) → Glycerol + H+ + Hexadecanoate (n-C16:0)  (cytoplasm)
   Genes: genemark_Scaffold_335-abinit-gene-0.8

54. diacylglycerol kinase (16:0/18:1(11Z))
   1,2-Diacyl-sn-glycerol (1-hexadecanoyl,2-(11Z)-octadecenoyl, 16:0/18:1(11Z)) + ATP → ADP + H+ + 1-hexadecanoyl,2-(11Z)-octadecenoyl-sn-glycerol 3-phosphate  (cytoplasm)
   Genes: (maker_Scaffold_1614-snap-gene-0.26) or (maker_Scaffold_1527-augustus-gene-0.24)

55. phosphatidate phosphatase (16:0/18:1(11Z))
   H2O + 1-hexadecanoyl,2-(11Z)-octadecenoyl-sn-glycerol 3-phosphate → 1,2-Diacyl-sn-glycerol (1-hexadecanoyl,2-(11Z)-octadecenoyl, 16:0/18:1(11Z)) + Phosphate  (cytoplasm)
   Genes: (maker_Scaffold_1521-augustus-gene-0.24) or (maker_Scaffold_1571-augustus-gene-0.57)

56. phospholipid: diacylglycerol acyltransferase (16:0)
   1,2-Diacyl-sn-glycerol (1-hexadecanoyl,2-(11Z)-octadecenoyl, 16:0/18:1(11Z)) + 1-(11Z)-octadecenoyl,2-hexadecanoyl-sn-glycerol 3-phosphate → 1-octadec-11-enoyl-sn-glycerol 3-phosphate + Triacylglycerol (16:0/18:1(11Z)/16:0)  (cytoplasm)
   Genes: maker_Scaffold_112-augustus-gene-0.87

57. 1-octadec-11-enoyl-sn-glycerol 3-phosphate O-acyltransferase (n-C16:0) (CoA substrate)
   1-octadec-11-enoyl-sn-glycerol 3-phosphate + Palmitoyl-CoA (n-C16:0CoA) → Coenzyme A + 1-(11Z)-octadecenoyl,2-hexadecanoyl-sn-glycerol 3-phosphate  (cytoplasm)
   Genes: maker_Scaffold_3256-snap-gene-0.9

58. phospholipid: diacylglycerol acyltransferase (16:0)
   1,2-Diacyl-sn-glycerol (1-hexadecanoyl,2-(9Z)-octadecenoyl, 16:0/18:1(9Z)) + 1-(11Z)-octadecenoyl,2-hexadecanoyl-sn-glycerol 3-phosphate → 1-octadec-11-enoyl-sn-glycerol 3-phosphate + Triacylglycerol (16:0/18:1(9Z)/16:0)  (cytoplasm)
   Genes: maker_Scaffold_112-augustus-gene-0.87

59. 1-octadec-11-enoyl-sn-glycerol 3-phosphate O-acyltransferase ((11Z)-C18:1) (CoA substrate)
   1-octadec-11-enoyl-sn-glycerol 3-phosphate + (11Z)-octadecenoyl-coa → Coenzyme A + 1-(11Z)-octadecenoyl,2-(11Z)-octadecenoyl-sn-glycerol 3-phosphate  (cytoplasm)
   Genes: maker_Scaffold_3256-snap-gene-0.9

60. phospholipid: diacylglycerol acyltransferase (18:1(11Z))
   1,2-Diacyl-sn-glycerol (1-hexadecanoyl,2-(11Z)-octadecenoyl, 16:0/18:1(11Z)) + 1-(11Z)-octadecenoyl,2-(11Z)-octadecenoyl-sn-glycerol 3-phosphate → 1-octadec-11-enoyl-sn-glycerol 3-phosphate + Triacylglycerol (16:0/18:1(11Z)/18:1(11Z))  (cytoplasm)
   Genes: maker_Scaffold_112-augustus-gene-0.87

61. 1-octadec-11-enoyl-sn-glycerol 3-phosphate O-acyltransferase ((9Z)-C18:1) (CoA substrate)
   1-octadec-11-enoyl-sn-glycerol 3-phosphate + (9Z)-octadecenoyl-coa → Coenzyme A + 1-(11Z)-octadecenoyl,2-(9Z)-octadecenoyl-sn-glycerol 3-phosphate  (cytoplasm)
   Genes: maker_Scaffold_3256-snap-gene-0.9

62. phosphatidate phosphatase (18:1(11Z)/18:1(9Z))
   H2O + 1-(11Z)-octadecenoyl,2-(9Z)-octadecenoyl-sn-glycerol 3-phosphate → 1,2-Diacyl-sn-glycerol (1-(11Z)-octadecenoyl,2-(9Z)-octadecenoyl, 18:1(11Z)/18:1(9Z)) + Phosphate  (cytoplasm)
   Genes: (maker_Scaffold_1521-augustus-gene-0.24) or (maker_Scaffold_1571-augustus-gene-0.57)

63. acyl-CoA: diacylglycerol acyltransferase (16:0)
   1,2-Diacyl-sn-glycerol (1-(11Z)-octadecenoyl,2-(9Z)-octadecenoyl, 18:1(11Z)/18:1(9Z)) + Palmitoyl-CoA (n-C16:0CoA) → Coenzyme A + Triacylglycerol (18:1(11Z)/18:1(9Z)/16:0)  (cytoplasm)
   Genes: genemark_Scaffold_211-abinit-gene-0.14

64. triacylglycerol acylhydrolase (18:1(11Z)/18:1(9Z)/16:0)
   H2O + Triacylglycerol (18:1(11Z)/18:1(9Z)/16:0) → 1,2-Diacyl-sn-glycerol (1-(11Z)-octadecenoyl,2-(9Z)-octadecenoyl, 18:1(11Z)/18:1(9Z)) + H+ + Hexadecanoate (n-C16:0)  (cytoplasm)
   Genes: (maker_Scaffold_256-augustus-gene-0.43) or (maker_Scaffold_327-snap-gene-0.105)

65. acyl-CoA: diacylglycerol acyltransferase (18:0)
   1,2-Diacyl-sn-glycerol (1-(11Z)-octadecenoyl,2-(9Z)-octadecenoyl, 18:1(11Z)/18:1(9Z)) + octadecanoyl-coa → Coenzyme A + Triacylglycerol (18:1(11Z)/18:1(9Z)/18:0)  (cytoplasm)
   Genes: genemark_Scaffold_211-abinit-gene-0.14

66. triacylglycerol acylhydrolase (18:1(11Z)/18:1(9Z)/18:0)
   H2O + Triacylglycerol (18:1(11Z)/18:1(9Z)/18:0) → 1,2-Diacyl-sn-glycerol (1-(11Z)-octadecenoyl,2-(9Z)-octadecenoyl, 18:1(11Z)/18:1(9Z)) + H+ + octadecanoate (n-C18:0)  (cytoplasm)
   Genes: (maker_Scaffold_256-augustus-gene-0.43) or (maker_Scaffold_327-snap-gene-0.105)

67. acyl-CoA: diacylglycerol acyltransferase (18:1(11Z))
   1,2-Diacyl-sn-glycerol (1-(11Z)-octadecenoyl,2-(9Z)-octadecenoyl, 18:1(11Z)/18:1(9Z)) + (11Z)-octadecenoyl-coa → Coenzyme A + Triacylglycerol (18:1(11Z)/18:1(9Z)/18:1(11Z))  (cytoplasm)
   Genes: genemark_Scaffold_211-abinit-gene-0.14

68. triacylglycerol acylhydrolase (18:1(11Z)/18:1(9Z)/18:1(11Z))
   H2O + Triacylglycerol (18:1(11Z)/18:1(9Z)/18:1(11Z)) → 1,2-Diacyl-sn-glycerol (1-(11Z)-octadecenoyl,2-(9Z)-octadecenoyl, 18:1(11Z)/18:1(9Z)) + H+ + octadecenoate (18:1(11Z))  (cytoplasm)
   Genes: (maker_Scaffold_256-augustus-gene-0.43) or (maker_Scaffold_327-snap-gene-0.105)

69. acyl-CoA: diacylglycerol acyltransferase (18:1(9Z))
   1,2-Diacyl-sn-glycerol (1-(11Z)-octadecenoyl,2-(9Z)-octadecenoyl, 18:1(11Z)/18:1(9Z)) + (9Z)-octadecenoyl-coa → Coenzyme A + Triacylglycerol (18:1(11Z)/18:1(9Z)/18:1(9Z))  (cytoplasm)
   Genes: genemark_Scaffold_211-abinit-gene-0.14

70. triacylglycerol acylhydrolase (18:1(11Z)/18:1(9Z)/18:1(9Z))
   H2O + Triacylglycerol (18:1(11Z)/18:1(9Z)/18:1(9Z)) → 1,2-Diacyl-sn-glycerol (1-(11Z)-octadecenoyl,2-(9Z)-octadecenoyl, 18:1(11Z)/18:1(9Z)) + H+ + octadecenoate (18:1(9Z))  (cytoplasm)
   Genes: (maker_Scaffold_256-augustus-gene-0.43) or (maker_Scaffold_327-snap-gene-0.105)

71. acyl-CoA: diacylglycerol acyltransferase (18:3(5Z,9Z,12Z))
   1,2-Diacyl-sn-glycerol (1-(11Z)-octadecenoyl,2-(9Z)-octadecenoyl, 18:1(11Z)/18:1(9Z)) + pinolenyl-coa → Coenzyme A + Triacylglycerol (18:1(11Z)/18:1(9Z)/18:3(5Z,9Z,12Z))  (cytoplasm)
   Genes: genemark_Scaffold_211-abinit-gene-0.14

72. triacylglycerol acylhydrolase (18:1(11Z)/18:1(9Z)/18:3(5Z,9Z,12Z))
   H2O + Triacylglycerol (18:1(11Z)/18:1(9Z)/18:3(5Z,9Z,12Z)) → 1,2-Diacyl-sn-glycerol (1-(11Z)-octadecenoyl,2-(9Z)-octadecenoyl, 18:1(11Z)/18:1(9Z)) + H+ + pinolenic acid (18:3(5Z,9Z,12Z))  (cytoplasm)
   Genes: (maker_Scaffold_256-augustus-gene-0.43) or (maker_Scaffold_327-snap-gene-0.105)

73. acyl-CoA: diacylglycerol acyltransferase (18:4(5Z,9Z,12Z,15Z))
   1,2-Diacyl-sn-glycerol (1-(11Z)-octadecenoyl,2-(9Z)-octadecenoyl, 18:1(11Z)/18:1(9Z)) + coniferonyl-coa → Coenzyme A + Triacylglycerol (18:1(11Z)/18:1(9Z)/18:4(5Z,9Z,12Z,15Z))  (cytoplasm)
   Genes: genemark_Scaffold_211-abinit-gene-0.14

74. triacylglycerol acylhydrolase (18:1(11Z)/18:1(9Z)/18:4(5Z,9Z,12Z,15Z))
   H2O + Triacylglycerol (18:1(11Z)/18:1(9Z)/18:4(5Z,9Z,12Z,15Z)) → 1,2-Diacyl-sn-glycerol (1-(11Z)-octadecenoyl,2-(9Z)-octadecenoyl, 18:1(11Z)/18:1(9Z)) + coniferonic acid (18:4(5Z,9Z,12Z,15Z))  (cytoplasm)
   Genes: (maker_Scaffold_256-augustus-gene-0.43) or (maker_Scaffold_327-snap-gene-0.105)

75. betaine lipid synthase (3-amino-3-carboxypropyltransferase) (18:1(11Z)/18:1(9Z))
   1,2-Diacyl-sn-glycerol (1-(11Z)-octadecenoyl,2-(9Z)-octadecenoyl, 18:1(11Z)/18:1(9Z)) + S-Adenosyl-L-methionine → 5-Methylthioadenosine + diacylglycerolhomoserine (18:1(11Z)/18:1(9Z)) + H+  (cytoplasm)
   Genes: augustus_masked_Scaffold_79-abinit-gene-0.2

76. betaine lipid synthase (trimethylase) (18:1(11Z)/18:1(9Z))
   3 S-Adenosyl-L-methionine + diacylglycerolhomoserine (18:1(11Z)/18:1(9Z)) → 3 S-Adenosyl-L-homocysteine + diacylglyceryl-N,N,N-trimethylhomoserine (18:1(11Z)/18:1(9Z)) + 3 H+  (cytoplasm)
   Genes: augustus_masked_Scaffold_79-abinit-gene-0.2

77. oleate desaturase (18:1(11Z)/18:2(9Z,12Z)) (DGTS)
   diacylglyceryl-N,N,N-trimethylhomoserine (18:1(11Z)/18:1(9Z)) + 2 Reduced ferredoxin + 2 H+ + O2 → diacylglyceryl-N,N,N-trimethylhomoserine (18:1(11Z)/18:2(9Z,12Z)) + 2 Oxidized ferredoxin + 2 H2O  (cytoplasm)
   Genes: (maker_Scaffold_1346-augustus-gene-0.80) or (maker_Scaffold_89-augustus-gene-0.152)

78. delta5 desaturase (18:1(11Z)/18:3(5Z,9Z,12Z)) (DGTS)
   diacylglyceryl-N,N,N-trimethylhomoserine (18:1(11Z)/18:2(9Z,12Z)) + 2 Reduced ferredoxin + 2 H+ + O2 → diacylglyceryl-N,N,N-trimethylhomoserine (18:1(11Z)/18:3(5Z,9Z,12Z)) + 2 Oxidized ferredoxin + 2 H2O  (cytoplasm)
   Genes: (maker_Scaffold_1346-augustus-gene-0.80) or (maker_Scaffold_89-augustus-gene-0.152)

79. linoleate desaturase (18:1(11Z)/18:4(5Z,9Z,12Z,15Z)) (DGTS)
   diacylglyceryl-N,N,N-trimethylhomoserine (18:1(11Z)/18:3(5Z,9Z,12Z)) + 2 Reduced ferredoxin + 2 H+ + O2 → diacylglyceryl-N,N,N-trimethylhomoserine (18:1(11Z)/18:4(5Z,9Z,12Z,15Z)) + 2 Oxidized ferredoxin + 2 H2O  (cytoplasm)
   Genes: (maker_Scaffold_1346-augustus-gene-0.80) or (maker_Scaffold_89-augustus-gene-0.152)

80. 1,2-diacyl-sn-glycerol acylhydrolase (18:1(11Z)/18:1(9Z))
   1,2-Diacyl-sn-glycerol (1-(11Z)-octadecenoyl,2-(9Z)-octadecenoyl, 18:1(11Z)/18:1(9Z)) + H2O → H+ + 1-monoacylglycerol (18:1(11Z)) + octadecenoate (18:1(9Z))  (cytoplasm)
   Genes: genemark_Scaffold_1035-abinit-gene-0.23

81. 1-acylglycerol acylhydrolase (18:1(11Z))
   H2O + 1-monoacylglycerol (18:1(11Z)) → Glycerol + H+ + octadecenoate (18:1(11Z))  (cytoplasm)
   Genes: genemark_Scaffold_335-abinit-gene-0.8

82. diacylglycerol kinase (18:1(11Z)/18:1(9Z))
   1,2-Diacyl-sn-glycerol (1-(11Z)-octadecenoyl,2-(9Z)-octadecenoyl, 18:1(11Z)/18:1(9Z)) + ATP → ADP + H+ + 1-(11Z)-octadecenoyl,2-(9Z)-octadecenoyl-sn-glycerol 3-phosphate  (cytoplasm)
   Genes: (maker_Scaffold_1614-snap-gene-0.26) or (maker_Scaffold_1527-augustus-gene-0.24)

83. phospholipid: diacylglycerol acyltransferase (18:1(9Z))
   1,2-Diacyl-sn-glycerol (1-hexadecanoyl,2-(11Z)-octadecenoyl, 16:0/18:1(11Z)) + 1-(11Z)-octadecenoyl,2-(9Z)-octadecenoyl-sn-glycerol 3-phosphate → 1-octadec-11-enoyl-sn-glycerol 3-phosphate + Triacylglycerol (16:0/18:1(11Z)/18:1(9Z))  (cytoplasm)
   Genes: maker_Scaffold_112-augustus-gene-0.87

84. phospholipid: diacylglycerol acyltransferase (18:1(9Z))
   1,2-Diacyl-sn-glycerol (1-hexadecanoyl,2-(9Z)-octadecenoyl, 16:0/18:1(9Z)) + 1-(11Z)-octadecenoyl,2-(9Z)-octadecenoyl-sn-glycerol 3-phosphate → 1-octadec-11-enoyl-sn-glycerol 3-phosphate + Triacylglycerol (16:0/18:1(9Z)/18:1(9Z))  (cytoplasm)
   Genes: maker_Scaffold_112-augustus-gene-0.87

85. triacylglycerol acylhydrolase (16:0/18:1(9Z)/18:1(9Z))
   H2O + Triacylglycerol (16:0/18:1(9Z)/18:1(9Z)) → 1,2-Diacyl-sn-glycerol (1-hexadecanoyl,2-(9Z)-octadecenoyl, 16:0/18:1(9Z)) + H+ + octadecenoate (18:1(9Z))  (cytoplasm)
   Genes: (maker_Scaffold_256-augustus-gene-0.43) or (maker_Scaffold_327-snap-gene-0.105)

86. acyl-CoA: diacylglycerol acyltransferase (16:0)
   1,2-Diacyl-sn-glycerol (1-hexadecanoyl,2-(9Z)-octadecenoyl, 16:0/18:1(9Z)) + Palmitoyl-CoA (n-C16:0CoA) → Coenzyme A + Triacylglycerol (16:0/18:1(9Z)/16:0)  (cytoplasm)
   Genes: genemark_Scaffold_211-abinit-gene-0.14

87. triacylglycerol acylhydrolase (16:0/18:1(9Z)/16:0)
   H2O + Triacylglycerol (16:0/18:1(9Z)/16:0) → 1,2-Diacyl-sn-glycerol (1-hexadecanoyl,2-(9Z)-octadecenoyl, 16:0/18:1(9Z)) + H+ + Hexadecanoate (n-C16:0)  (cytoplasm)
   Genes: (maker_Scaffold_256-augustus-gene-0.43) or (maker_Scaffold_327-snap-gene-0.105)

88. acyl-CoA: diacylglycerol acyltransferase (18:0)
   1,2-Diacyl-sn-glycerol (1-hexadecanoyl,2-(9Z)-octadecenoyl, 16:0/18:1(9Z)) + octadecanoyl-coa → Coenzyme A + Triacylglycerol (16:0/18:1(9Z)/18:0)  (cytoplasm)
   Genes: genemark_Scaffold_211-abinit-gene-0.14

89. triacylglycerol acylhydrolase (16:0/18:1(9Z)/18:0)
   H2O + Triacylglycerol (16:0/18:1(9Z)/18:0) → 1,2-Diacyl-sn-glycerol (1-hexadecanoyl,2-(9Z)-octadecenoyl, 16:0/18:1(9Z)) + H+ + octadecanoate (n-C18:0)  (cytoplasm)
   Genes: (maker_Scaffold_256-augustus-gene-0.43) or (maker_Scaffold_327-snap-gene-0.105)

90. acyl-CoA: diacylglycerol acyltransferase (18:1(11Z))
   1,2-Diacyl-sn-glycerol (1-hexadecanoyl,2-(9Z)-octadecenoyl, 16:0/18:1(9Z)) + (11Z)-octadecenoyl-coa → Coenzyme A + Triacylglycerol (16:0/18:1(9Z)/18:1(11Z))  (cytoplasm)
   Genes: genemark_Scaffold_211-abinit-gene-0.14

91. triacylglycerol acylhydrolase (16:0/18:1(9Z)/18:1(11Z))
   H2O + Triacylglycerol (16:0/18:1(9Z)/18:1(11Z)) → 1,2-Diacyl-sn-glycerol (1-hexadecanoyl,2-(9Z)-octadecenoyl, 16:0/18:1(9Z)) + H+ + octadecenoate (18:1(11Z))  (cytoplasm)
   Genes: (maker_Scaffold_256-augustus-gene-0.43) or (maker_Scaffold_327-snap-gene-0.105)

92. acyl-CoA: diacylglycerol acyltransferase (18:1(9Z))
   1,2-Diacyl-sn-glycerol (1-hexadecanoyl,2-(9Z)-octadecenoyl, 16:0/18:1(9Z)) + (9Z)-octadecenoyl-coa → Coenzyme A + Triacylglycerol (16:0/18:1(9Z)/18:1(9Z))  (cytoplasm)
   Genes: genemark_Scaffold_211-abinit-gene-0.14

93. acyl-CoA: diacylglycerol acyltransferase (18:3(5Z,9Z,12Z))
   1,2-Diacyl-sn-glycerol (1-hexadecanoyl,2-(9Z)-octadecenoyl, 16:0/18:1(9Z)) + pinolenyl-coa → Coenzyme A + Triacylglycerol (16:0/18:1(9Z)/18:3(5Z,9Z,12Z))  (cytoplasm)
   Genes: genemark_Scaffold_211-abinit-gene-0.14

94. triacylglycerol acylhydrolase (16:0/18:1(9Z)/18:3(5Z,9Z,12Z))
   H2O + Triacylglycerol (16:0/18:1(9Z)/18:3(5Z,9Z,12Z)) → 1,2-Diacyl-sn-glycerol (1-hexadecanoyl,2-(9Z)-octadecenoyl, 16:0/18:1(9Z)) + H+ + pinolenic acid (18:3(5Z,9Z,12Z))  (cytoplasm)
   Genes: (maker_Scaffold_256-augustus-gene-0.43) or (maker_Scaffold_327-snap-gene-0.105)

95. acyl-CoA: diacylglycerol acyltransferase (18:4(5Z,9Z,12Z,15Z))
   1,2-Diacyl-sn-glycerol (1-hexadecanoyl,2-(9Z)-octadecenoyl, 16:0/18:1(9Z)) + coniferonyl-coa → Coenzyme A + Triacylglycerol (16:0/18:1(9Z)/18:4(5Z,9Z,12Z,15Z))  (cytoplasm)
   Genes: genemark_Scaffold_211-abinit-gene-0.14